Pathway: Biotin metabolism - Corynebacterium glutamicum AR1
KEGG pathway cgq00780
Organism: Corynebacterium glutamicum AR1 (Prokaryotes > Bacteria > Actinomycetota > Corynebacterium)
Projected from a reference pathway through KEGG orthologs, so not all of it need apply to this organism.
Only part of this genome's gene assignments is listed here.
Class: Metabolism > Metabolism of cofactors and vitamins

Biotin biosynthesis, pimeloyl-ACP/CoA => biotin (module M00123, partly present)
1. Pimeloyl-[acyl-carrier protein] => 8-Amino-7-oxononanoate. Reaction R10124.
2. New starting compound: Pimeloyl-CoA => 8-Amino-7-oxononanoate. Reaction R03210.
3. 8-Amino-7-oxononanoate => 7,8-Diaminononanoate. S-Adenosyl-L-methionine + 8-Amino-7-oxononanoate <=> S-Adenosyl-4-methylthio-2-oxobutanoate + 7,8-Diaminononanoate (R03231, EC 2.6.1.62). Catalysed by adenosylmethionine---8-amino-7-oxononanoate aminotransferase: CGLAR1_12415.
4. 7,8-Diaminononanoate => Dethiobiotin. ATP + 7,8-Diaminononanoate + CO2 <=> ADP + Orthophosphate + Dethiobiotin (R03182, EC 6.3.3.3). Catalysed by dethiobiotin synthetase: CGLAR1_12420.
5. Dethiobiotin => Biotin. Dethiobiotin + Sulfur donor + 2 S-Adenosyl-L-methionine + 2 e- + 2 H+ <=> Biotin + 2 L-Methionine + 2 5'-Deoxyadenosine (R01078, EC 2.8.1.6). Catalysed by biotin synthase: CGLAR1_00650.

Further reactions
- 3-Ketoglutaryl-[acp] methyl ester => 3-Hydroxyglutaryl-[acp] methyl ester. 3-Ketoglutaryl-[acp] methyl ester + NADPH + H+ <=> 3-Hydroxyglutaryl-[acp] methyl ester + NADP+ (R10116, EC 1.1.1.100). Catalysed by 3-oxoacyl-[acyl-carrier protein] reductase: fabG (CGLAR1_04040).
- 3-Ketopimeloyl-[acp] methyl ester => 3-Hydroxypimeloyl-[acp] methyl ester. 3-Ketopimeloyl-[acp] methyl ester + NADPH + H+ <=> 3-Hydroxypimeloyl-[acp] methyl ester + NADP+ (R10120, EC 1.1.1.100). Catalysed by 3-oxoacyl-[acyl-carrier protein] reductase: fabG.
- 8-Amino-7-(carboxyamino)nonanoate => Dethiobiotin. 8-Amino-7-(carboxyamino)nonanoate + ATP <=> Dethiobiotin + ADP + Orthophosphate (R12934, EC 6.3.3.3). Catalysed by dethiobiotin synthetase: CGLAR1_12420.
- Biotin => Biotinyl-5'-AMP. ATP + Biotin <=> Diphosphate + Biotinyl-5'-AMP (R01074, EC 6.3.4.15). Catalysed by BirA family transcriptional regulator, biotin operon repressor / biotin---[acetyl-CoA-carboxylase] ligase: CGLAR1_03995.
- Biotinyl-5'-AMP => Holo-[carboxylase]. Biotinyl-5'-AMP + Apo-[carboxylase] <=> AMP + Holo-[carboxylase] (R05145, EC 6.3.4.15). Catalysed by BirA family transcriptional regulator, biotin operon repressor / biotin---[acetyl-CoA-carboxylase] ligase: CGLAR1_03995.
